One subsystem of Fig3A_workspace (cristalzucsd/Achromobacter_xylosoxidans), a genome-scale metabolic model of Achromobacter: 4 reactions and 3 genes.
The model file names no subsystems; reactions are grouped by the subsystem or pathway that their identifiers have in BiGG, VMH, KEGG or MetaCyc, so a group may be only a fragment of its pathway.

- 4-aminobenzoate-glutamate + H2O + H+ <-> 4-Aminobenzoate + D-Glutamate in the cytosol. R_DACL, encoded by G_fig_222_273_peg_593.
- 2 Amino 4 hydroxy 6 hydroxymethyl 7 8 dihydropteridine + 4-Aminobenzoate -> Dihydropteroate + H2O in the cytosol. Dihydropteroate synthase, encoded by G_fig_222_273_peg_4768. MetaNetX MNXR142732.
- Dihydroneopterin -> 2 Amino 4 hydroxy 6 hydroxymethyl 7 8 dihydropteridine + Glycolaldehyde in the cytosol. Dihydroneopterin aldolase, encoded by G_fig_222_273_peg_412. MetaNetX MNXR138235.
- Folate + 2 H+ + 2 Nicotinamide adenine dinucleotide - reduced -> 2 Nicotinamide adenine dinucleotide + 5,6,7,8-Tetrahydrofolate in the cytosol. 5,6,7,8-Tetrahydrofolate:NAD+ oxidoreductase (EC 1.5.1.3), no gene assigned. KEGG R00937; MetaNetX MNXR104809.

Subsystem: Folate biosynthesis